Reactions with no subsystem in Clostridium novyi (strain NT) (part 3 of 4)
Subsystem of Path2Models BMID000000141252, a genome-scale metabolic model of Clostridium novyi (strain NT). It holds 544 reactions and 340 genes.

- CO(2) + a 3-oxo-hexanoyl-[acp] + holo-[acyl-carrier protein] <-> a butyryl-[acp] + a malonyl-[acp] in the intracellular. MNXR37880_i (EC 2.3.1.41), no gene assigned.
- H(+) + NADH(2-) + a crotonyl-[acp] <-> a butyryl-[acp] + NAD(+) in the intracellular. MNXR23948_i (EC 1.3.1.9), no gene assigned.
- H(+) + NADH(2-) + 3-oxohexanoyl-CoA <-> (S)-3-hydroxyhexanoyl-CoA + NAD(+) in the intracellular. MNXR62629_i (EC 1.1.1.35), encoded by MetaCyc_GH98_1456_MONOMER.
- H(+) + NADH(2-) + 3-oxodecanoyl-CoA <-> (S)-3-hydroxydecanoyl-CoA + NAD(+) in the intracellular. MNXR62610_i (EC 1.1.1.35), encoded by MetaCyc_GH98_1456_MONOMER.
- H(+) + NADH(2-) + 3-[(3aS,4S,5R,7aS)-5-hydroxy-7a-methyl-1-oxo-octahydro-1H-inden-4-yl]-3-oxopropanoyl-CoA <-> NAD(+) + 3-[(3aS,4S,5R,7aS)-5-hydroxy-7a-methyl-1-oxo-octahydro-1H-inden-4-yl]-3-hydroxypropanoyl-CoA in the intracellular. MNXR22345_i (EC 1.1.1.35), encoded by MetaCyc_GH98_1456_MONOMER.
- H2O + (2E)-3-[(3aS,4S,5R,7aS)-5-hydroxy-7a-methyl-1-oxo-octahydro-1H-inden-4-yl]prop-2-enoyl-CoA <-> 3-[(3aS,4S,5R,7aS)-5-hydroxy-7a-methyl-1-oxo-octahydro-1H-inden-4-yl]-3-hydroxypropanoyl-CoA in the intracellular. MNXR22344_i (EC 4.2.1.-), no gene assigned.
- H(+) + NADH(2-) + 3-oxo-fatty acyl-CoA(4-) <-> a (3S)-3-hydroxyacyl-CoA + NAD(+) in the intracellular. MNXR61444_i (EC 1.1.1.211, 1.1.1.35), encoded by MetaCyc_GH98_1456_MONOMER.
- H(+) + NADH(2-) + 3,24-dioxocholest-4-en-26-oyl-CoA <-> NAD(+) + 24-hydroxy-3-oxocholest-4-en-26-oyl-CoA in the intracellular. MNXR22320_i (EC 1.1.1.35), encoded by MetaCyc_GH98_1456_MONOMER.
- H(+) + NADH(2-) + a trans hexadecenoyl-[acp] <-> a palmitoyl-[acp] + NAD(+) in the intracellular. MNXR23954_i (EC 1.3.1.9), no gene assigned.
- 1-palmitoyl-sn-glycerol 3-phosphate + a palmitoyl-[acp] <-> dipalmitoyl phosphatidate + holo-[acyl-carrier protein] in the intracellular. MNXR38007_i (EC 2.3.1.51), no gene assigned.
- a cis-delta19-C38:1-[acp] + a malonyl-[acp] <-> a cis-delta21-3-oxo-C40:1-[acp] + CO(2) + holo-[acyl-carrier protein] in the intracellular. MNXR64018_i (EC 2.3.1.41), no gene assigned.
- a cis-delta7-C26:1-[acp] + a malonyl-[acp] <-> a cis-delta9-3-oxo-C28:1-[acp] + CO(2) + holo-[acyl-carrier protein] in the intracellular. MNXR64033_i (EC 2.3.1.41), no gene assigned.
- H(+) + holo-[acyl-carrier protein] + malonyl-CoA <-> CoA + a malonyl-[acp] in the intracellular. MNXR62017_i (EC 2.3.1.39), encoded by MetaCyc_GH98_57_MONOMER.
- H2O + a palmitoyl-[acp] <-> H(+) + palmitate + holo-[acyl-carrier protein] in the intracellular. MNXR37887_i (EC 3.1.2.14), no gene assigned.
- H(+) + pyruvate + a [pyruvate dehydrogenase E2 protein] N6-lipoyl-L-lysine <-> CO(2) + a [pyruvate dehydrogenase E2 protein] N6-S-acetyldihydrolipoyl-L-lysine in the intracellular. MNXR24112_i (EC 1.2.4.1), no gene assigned.
- Thiamine diphosphate + a [pyruvate dehydrogenase E2 protein] N6-S-acetyldihydrolipoyl-L-lysine <-> a [pyruvate dehydrogenase E2 protein] N6-lipoyl-L-lysine + 2-Hydroxyethyl-ThPP in the intracellular. MNXR62612_i, no gene assigned.
- pyruvate + 2-Hydroxyethyl-ThPP <-> H(+) + 2-acetyllactate + Thiamine diphosphate in the intracellular. 2-Acetolactate pyruvate-lyase (carboxylating) (EC 2.2.1.6), encoded by ilvB [NT01CX_2029]. KEGG R03050, R04672.
- H(+) + AMP + Thiamine diphosphate <-> ATP + thiamine(1+) in the intracellular. MNXR57101_i (EC 2.7.6.2), encoded by MetaCyc_GH98_1368_MONOMER.
- H2O + thiamine(1+) monophosphate(2-) <-> thiamine(1+) + phosphate in the intracellular. MNXR5047_i (EC 3.1.3.2), no gene assigned.
- 2-Hydroxymuconate semialdehyde + CO(2) <-> H(+) + H(+) + 2-hydroxy-5-carboxymuconate-6-semialdehyde in the intracellular. MNXR62231_i, no gene assigned.
- 2 H(+) + L-2-amino-3-oxobutanoate <-> ammonioacetone + CO(2) in the intracellular. R03758 (EC 1.1.1.103), no gene assigned. KEGG R03758.
- H(+) + a 2-oxocarboxylate <-> CO(2) + aldehyde in the intracellular. 2-oxo-acid carboxy-lyase (aldehyde-forming) (EC 4.1.1.1), encoded by MetaCyc_GH98_2143_MONOMER or MetaCyc_GH98_2144_MONOMER. KEGG R00636.
- 2 H(+) + 2-Methyl-4-amino-5-hydroxymethylpyrimidine diphosphate + (R,Z)- 2-(2-carboxy-4-methylthiazol-5(2H)-ylidene)ethyl phosphate <-> diphosphate(3-) + CO(2) + thiamine(1+) monophosphate(2-) in the intracellular. MNXR62641_i (EC 2.5.1.3), encoded by MetaCyc_GH98_636_MONOMER or MetaCyc_GH98_1815_MONOMER.
- 2 H(+) + 2-Methyl-4-amino-5-hydroxymethylpyrimidine diphosphate + 2-(2-carboxy-4-methylthiazol-5-yl)ethyl phosphate <-> diphosphate(3-) + CO(2) + thiamine(1+) monophosphate(2-) in the intracellular. MNXR62640_i (EC 2.5.1.3), encoded by MetaCyc_GH98_636_MONOMER or MetaCyc_GH98_1815_MONOMER.
- H(+) + a 2(R)-hydroperoxy fatty acid <-> CO(2) + H2O + fatty aldehyde in the intracellular. MNXR63219_i, no gene assigned.
- H(+) + formate <-> CO(2) + H2 in the intracellular. R09094, no gene assigned. KEGG R09094.
- glycine + a [glycine-cleavage complex H protein] N6-lipoyl-L-lysine <-> a [glycine-cleavage complex H protein] N6-aminomethyldihydrolipoyl-L-lysine + CO(2) in the intracellular. MNXR20389_i (EC 1.4.4.2), no gene assigned.
- a [glycine-cleavage complex H protein] N6-aminomethyldihydrolipoyl-L-lysine + (6S)-5,6,7,8-tetrahydrofolate <-> a [glycine-cleavage complex H protein] N6-dihydrolipoyl-L-lysine + NH4(+) + (6R)-5,10-methylenetetrahydrofolate in the intracellular. MNXR20390_i (EC 2.1.2.10), no gene assigned.
- H(+) + NADH(2-) + a [glycine-cleavage complex H protein] N6-lipoyl-L-lysine <-> a [glycine-cleavage complex H protein] N6-dihydrolipoyl-L-lysine + NAD(+) in the intracellular. MNXR23378_i (EC 1.8.1.4), no gene assigned.
- H(+) + NADH(2-) + a trans tetradec-2-enoyl-[acp] <-> a myristoyl-[acp] + NAD(+) in the intracellular. MNXR23953_i (EC 1.3.1.9), no gene assigned.
- H(+) + NADH(2-) + a trans dodec-2-enoyl-[acp] <-> a dodecanoyl-[acp] + NAD(+) in the intracellular. MNXR23952_i (EC 1.3.1.9), no gene assigned.
- H(+) + NADH(2-) + a trans-Δ2-decenoyl-[acp] <-> a decanoyl-[acp] + NAD(+) in the intracellular. MNXR23951_i (EC 1.3.1.9), no gene assigned.
- H(+) + NADH(2-) + a trans hex-2-enoyl-[acp] <-> a hexanoyl-[acp] + NAD(+) in the intracellular. MNXR23949_i (EC 1.3.1.9), no gene assigned.
- DNA + NAD(+) + (deoxynucleotides)(m) <-> AMP + beta-nicotinamide D-ribonucleotide + (deoxynucleotides)(m) in the intracellular. MNXR61938_i (EC 6.5.1.2), encoded by MetaCyc_GH98_1998_MONOMER.
- (6R)-5,10-methylenetetrahydrofolate + H2O <-> formaldehyde + (6S)-5,6,7,8-tetrahydrofolate in the intracellular. R09093, no gene assigned. KEGG R09093.
- (6S)-5,6,7,8-tetrahydrofolate + N-formylmethionyl-tRNA(fMet) <-> 10-formyltetrahydrofolate(2-) + L-methionyl-tRNA(fMet) in the intracellular. MNXR62026_i (EC 2.1.2.9), encoded by MetaCyc_GH98_1376_MONOMER.
- 4 H(+) + H2O + 4 porphobilinogen(1-) <-> 4 H(+) + 4 NH4(+) + hydroxymethylbilane in the intracellular. MNXR37222_i (EC 2.5.1.61), encoded by MetaCyc_GH98_1828_MONOMER.
- an alkylamine + a [protein]-L-glutamine <-> NH4(+) + a protein-N5-alkylglutamine in the intracellular. MNXR61515_i (EC 2.3.2.13), encoded by MetaCyc_GH98_673_MONOMER or MetaCyc_GH98_676_MONOMER or MetaCyc_GH98_836_MONOMER or MetaCyc_GH98_1740_MONOMER or MetaCyc_GH98_1776_MONOMER.
- H2O + 4-aminoimidazole <-> 2 H(+) + NH4(+) + 4-imidazolone in the intracellular. MNXR37249_i (EC 3.5.4.8), no gene assigned.
- H(+) + H2O + 4-imidazolone <-> N-formimidoylglycine zwitterion in the intracellular. MNXR37275_i (EC 3.5.2.-), no gene assigned.
- alpha-aminobutyric acid + H2O <-> 2-oxobutanoate + NH4(+) + 2 H(+) in the intracellular. RXN-14033, encoded by MetaCyc_GH98_1717_MONOMER.
- pyrazinecarboxamide + H2O <-> pyrazine-2-carboxylate + NH4(+) in the intracellular. MNXR57681_i (EC 3.5.1.-, 3.5.1.19), encoded by MetaCyc_GH98_1473_MONOMER.
- N-acetylmuramoyl-L-alanyl-D-isoglutaminyl-N-(β-D-asparatyl)-L-lysyl-D-alanine-diphosphoundecaprenyl-N-acetylglucosamine + NH4(+) <-> N-acetylmuramoyl-L-alanyl-D-isoglutaminyl-N-(β-D-asparaginyl)-L-lysyl-D-alanine-diphosphoundecaprenyl-N-acetylglucosamine + H2O in the intracellular. MNXR21402_i, no gene assigned.
- H(+) + a peptidoglycan dimer (tetrapeptide) + Undecaprenyl diphosphate <-> 2 N-acetylmuramoyl-L-alanyl-D-isoglutaminyl-N-(β-D-asparaginyl)-L-lysyl-D-alanine-diphosphoundecaprenyl-N-acetylglucosamine in the intracellular. MNXR62355_i (EC 2.4.1.129), no gene assigned.
- H(+) + N-acetylmuramoyl-L-alanyl-D-glutamyl-L-lysyl-D-alanine-diphosphoundecaprenyl-N-acetylglucosamine + NH4(+) <-> H(+) + N-acetylmuramoyl-L-alanyl-D-isoglutaminyl-L-lysyl-D-alanyl-diphosphoundecaprenyl-N-acetylglucosamine + H2O in the intracellular. MNXR21404_i, no gene assigned.
- H(+) + N-acetylmuramoyl-L-alanyl-D-isoglutaminyl-N-(β-D-asparatyl)-L-lysyl-D-alanine-diphosphoundecaprenyl-N-acetylglucosamine + ADP + phosphate <-> N-acetylmuramoyl-L-alanyl-D-isoglutaminyl-L-lysyl-D-alanyl-diphosphoundecaprenyl-N-acetylglucosamine + ATP + D-aspartate(1-) in the intracellular. MNXR21403_i (EC 6.3.1.12), no gene assigned.
- H(+) + NH4(+) <-> NH4(+) in the intracellular. MNXR24226_i, no gene assigned.
- H2O + a [protein]-L-glutamine <-> NH4(+) + peptidyl-glutamate in the intracellular. MNXR61902_i (EC 3.5.1.44), encoded by MetaCyc_GH98_993_MONOMER.
- H(+) + 2 phosphate <-> diphosphate(3-) + H2O in the intracellular. diphosphate phosphohydrolase (EC 3.6.1.1), encoded by MetaCyc_GH98_548_MONOMER or MetaCyc_GH98_1060_MONOMER. KEGG R00004.
- diphosphate(3-) + RNA <-> RNA + ribonucleoside triphosphate in the intracellular. MNXR14612_i (EC 2.7.7.48, 2.7.7.6), encoded by MetaCyc_GH98_230_MONOMER or MetaCyc_GH98_239_MONOMER or MetaCyc_GH98_240_MONOMER or MetaCyc_GH98_276_MONOMER or MetaCyc_GH98_534_MONOMER or MetaCyc_GH98_1380_MONOMER.
- RNA + H2O <-> a 3' phosphooligonucleotide + nucleoside 3'-phosphate in the intracellular. MNXR61660_i (EC 3.1.27.1, 3.1.27.5), encoded by MetaCyc_GH98_1650_MONOMER.
- H2O + a nucleoside 2',3'-cyclic phosphate <-> H(+) + nucleoside 3'-phosphate in the intracellular. Nucleoside-2',3'-cyclic-phosphate 3'-nucleotidohydrolase (EC 3.1.4.16), encoded by MetaCyc_GH98_1780_MONOMER. KEGG R03423.
- RNA + ribonucleoside diphosphate <-> RNA + phosphate in the intracellular. MNXR17217_i (EC 2.7.7.56, 2.7.7.8), encoded by MetaCyc_GH98_1262_MONOMER.
- H(+) + ATP + ribonucleoside diphosphate <-> ribonucleoside triphosphate + ADP in the intracellular. ATP:nucleoside-diphosphate phosphotransferase (EC 2.7.4.6), encoded by MetaCyc_GH98_1805_MONOMER. KEGG R00331.
- thioredoxin + ribonucleoside triphosphate <-> thioredoxin disulfide + H2O + 2'-deoxyribonucleoside triphosphate in the intracellular. 2'-Deoxyribonucleoside triphosphate:oxydized-thioredoxin 2'-oxidoreductase (EC 1.17.4.2), encoded by MetaCyc_GH98_208_MONOMER. KEGG R04315.
- 2'-deoxyribonucleoside triphosphate + DNA <-> diphosphate(3-) + DNA in the intracellular. Deoxynucleoside triphosphate:DNA deoxynucleotidyltransferase (EC 2.7.7.31, 2.7.7.49, 2.7.7.7), encoded by MetaCyc_GH98_809_MONOMER or MetaCyc_GH98_1634_MONOMER or MetaCyc_GH98_428_MONOMER or MetaCyc_GH98_1272_MONOMER or MetaCyc_GH98_1582_MONOMER or MetaCyc_GH98_2323_MONOMER or MetaCyc_GH98_2386_MONOMER or MetaCyc_GH98_2426_MONOMER. KEGG R00379.
- DNA + an alkylated nucleobase <-> an alkylated DNA + H2O in the intracellular. MNXR61738_i (EC 3.2.2.21), encoded by MetaCyc_GH98_864_MONOMER.
- H2O + a RNA-DNA hybrid <-> DNA + a nucleoside monophosphate in the intracellular. MNXR61655_i (EC 3.1.26.4), encoded by MetaCyc_GH98_1338_MONOMER.
- H2O + single-stranded DNA <-> a single-stranded oligodeoxyribonucleotide + a nucleoside monophosphate in the intracellular. MNXR61637_i (EC 3.1.11.6), encoded by MetaCyc_GH98_1112_MONOMER or MetaCyc_GH98_1113_MONOMER.
- RNase R degradation substrate RNA: + H2O <-> a nucleoside monophosphate + a diribonucleotide: in the intracellular. RXN0-7023, encoded by MetaCyc_GH98_549_MONOMER.
- H2O + a nucleoside monophosphate <-> ribonucleoside + phosphate in the intracellular. 5'-ribonucleotide phosphohydrolase (EC 3.1.3.31, 3.1.3.5), encoded by MetaCyc_GH98_2158_MONOMER. KEGG R07297.
- H2O + oligonucleotide <-> a nucleoside monophosphate + oligonucleotide in the intracellular. MNXR61670_i (EC 3.1.4.1), encoded by MetaCyc_GH98_1845_MONOMER.
- a tRNA precursor with a 5' extension and a short 3' extension <-> a tRNA precursor with a 5' extension + a nucleoside monophosphate in the intracellular. MNXR38001_i (EC 3.1.13.5), no gene assigned.
- a tRNA precursor with a 5' extension <-> a single-stranded RNA + an uncharged tRNA in the intracellular. MNXR24308_i (EC 3.1.26.5), encoded by MetaCyc_GH98_1650_MONOMER or MetaCyc_GH98_2_MONOMER.
- RNase III mRNA processing substrate <-> RNase III processing product mRNA + 2 a single-stranded RNA in the intracellular. MNXR19663_i (EC 3.1.26.3), encoded by MetaCyc_GH98_1650_MONOMER or MetaCyc_GH98_1351_MONOMER.
- a tRNA precursor with a 5' extension and a short 3' extension <-> a single-stranded RNA + a tRNA precursor with a short 3' extension in the intracellular. MNXR19665_i (EC 3.1.26.5), encoded by MetaCyc_GH98_1650_MONOMER or MetaCyc_GH98_2_MONOMER.
- RNase E mRNA processing substrate <-> RNase E processing product mRNA + a single-stranded RNA in the intracellular. MNXR24321_i (EC 3.1.26.12), encoded by MetaCyc_GH98_1650_MONOMER.
- RNase E degradation substrate mRNA <-> a single-stranded RNA in the intracellular. MNXR19661_i (EC 3.1.26.12), encoded by MetaCyc_GH98_1650_MONOMER.
- 5S rRNA + 2 a single-stranded RNA <-> 9S rRNA in the intracellular. MNXR24322_i (EC 3.1.26.12), encoded by MetaCyc_GH98_1650_MONOMER.
- RNase G degradation substrate mRNA <-> 2 a single-stranded RNA in the intracellular. MNXR24323_i (EC 3.1.26.12), encoded by MetaCyc_GH98_1650_MONOMER.
- a tRNA precursor with a short 3' extension <-> an uncharged tRNA + a nucleoside monophosphate in the intracellular. MNXR38002_i (EC 3.1.13.5), no gene assigned.
- ribonucleoside diphosphate + an uncharged tRNA <-> a tRNA precursor with a short 3' extension + phosphate in the intracellular. MNXR38000_i (EC 2.7.7.56), no gene assigned.
- a tRNA precursor with a 5' extension and a long 3' trailer <-> a tRNA precursor with a 5' extension + a nucleoside monophosphate in the intracellular. MNXR37944_i (EC 3.1.13.1), encoded by MetaCyc_GH98_549_MONOMER.
- ribonucleoside diphosphate + a tRNA precursor with a 5' extension <-> a tRNA precursor with a 5' extension and a short 3' extension + phosphate in the intracellular. MNXR37999_i (EC 2.7.7.56), no gene assigned.
- a polycistronic tRNA precursor <-> a tRNA precursor with a 5' extension and a short 3' extension + a polycistronic tRNA precursor in the intracellular. MNXR24313_i (EC 3.1.26.12), encoded by MetaCyc_GH98_1650_MONOMER.
- a tRNA precursor with a 5' extension and a long 3' trailer <-> a tRNA precursor with a 5' extension and a short 3' extension + a nucleoside monophosphate in the intracellular. MNXR37998_i (EC 3.1.13.1), encoded by MetaCyc_GH98_1650_MONOMER.
- a nucleoside monophosphate <-> RNase II degradation substrate mRNA in the intracellular. MNXR36848_i (EC 3.1.13.1), encoded by MetaCyc_GH98_1650_MONOMER.
- a polycistronic tRNA precursor <-> a polycistronic tRNA precursor + a tRNA precursor with a 5' extension and a long 3' trailer in the intracellular. MNXR24306_i (EC 3.1.26.12), encoded by MetaCyc_GH98_1650_MONOMER.
- diphosphate(3-) + AMP + 3-[(3aS,4S,7aS)-7a-methyl-1,5-dioxo-octahydro-1H-inden-4-yl]propanoyl-CoA <-> CoA + ATP + 9,17-dioxo-1,2,3,4,10,19-hexanorandrostan-5-oate in the intracellular. MNXR22341_i (EC 6.2.1.3), no gene assigned.
- ATP + messenger RNA <-> diphosphate(3-) + messenger RNA in the intracellular. MNXR62071_i (EC 2.7.7.19), encoded by MetaCyc_GH98_1163_MONOMER or MetaCyc_GH98_2313_MONOMER.
- 2 diphosphate(3-) + c-di-GMP(2-) <-> 2 GTP in the intracellular. GTP:GTP guanylyltransferase (EC 2.7.7.65), encoded by MetaCyc_GH98_1479_MONOMER or MetaCyc_GH98_1524_MONOMER or MetaCyc_GH98_1804_MONOMER. KEGG R08057.
- H(+) + diphosphate(3-) + GTP <-> H(+) + guanosine 3'-diphosphate 5'-triphosphate + H2O in the intracellular. MNXR63945_i (EC 3.1.7.2), encoded by MetaCyc_GH98_976_MONOMER.
- H(+) + canavaninosuccinate + diphosphate(3-) + AMP <-> O-ureidohomoserine + ATP + L-aspartate(1-) in the intracellular. MNXR20784_i (EC 6.3.4.5), encoded by MetaCyc_GH98_1703_MONOMER.
- an L-amino acid + L-aspartate(1-) <-> a dipetide with aspartate at N-terminal + H2O in the intracellular. MNXR36924_i (EC 3.4.13.21), encoded by MetaCyc_GH98_211_MONOMER.
- Dimethylallyl diphosphate + polynucleotide <-> diphosphate(3-) + a tRNA containing N6-dimethylallyladenosine in the intracellular. MNXR63935_i (EC 2.5.1.75), encoded by MetaCyc_GH98_1239_MONOMER.
- 2-Amino-4-hydroxy-6-hydroxymethyl-7,8-dihydropteridine diphosphate + 4-(β-D-ribofuranosyl)aminobenzene-5'-phosphate <-> 2 H(+) + diphosphate(3-) + 7,8-H2pterin-6-yl-methyl-4-(β-D-ribofuranosyl)aminobenzene 5'-phosphate in the intracellular. MNXR55232_i, encoded by MetaCyc_GH98_1220_MONOMER.
- diphosphate(3-) + a carboxy-adenylated-[ThiS sulfur-carrier protein] <-> a ThiS sulfur-carrier protein + ATP in the intracellular. MNXR24017_i (EC 2.7.7.73), no gene assigned.
- 2-iminoacetate + 1-deoxy-D-xylulose 5-phosphate(2-) + a thiocarboxy-adenylated-[ThiS-Protein] <-> a ThiS sulfur-carrier protein + 2 H2O + (R,Z)- 2-(2-carboxy-4-methylthiazol-5(2H)-ylidene)ethyl phosphate in the intracellular. MNXR24802_i (EC 2.8.1.10), no gene assigned.
- 2 H(+) + a citrate lyase apo-[acyl-carrier protein] + 2'-(5''-triphosphoribosyl)-3'-dephospho-CoA <-> diphosphate(3-) + a citrate lyase holo-[acyl-carrier protein] in the intracellular. MNXR61616_i (EC 2.7.7.61), encoded by MetaCyc_GH98_285_MONOMER.
- H(+) + thioredoxin + trioxidosulfanidosulfate(1-) + O-acetyl-L-serine zwitterion <-> thioredoxin disulfide + acetate + L-cysteine zwitterion + HSO(3)(-) in the intracellular. O3-acetyl-L-serine:thiosulfate 2-amino-2-carboxyethyltransferase (reducing, L-cysteine-forming) (EC 2.5.1.47, 2.5.1.49, 4.2.99.8), encoded by cysK [NT01CX_0572] or NT01CX_RS01700 [NT01CX_1210]. KEGG R04859.
- citrate <-> acetate + oxaloacetate in the intracellular. citrate oxaloacetate-lyase (forming acetate from the pro-S carboxymethyl group of citrate) (EC 4.1.3.6), encoded by NT01CX_RS08845 [NT01CX_0234]. KEGG R00362.
- H(+) + acetate + L-methionine zwitterion <-> methanethiol + O-acetyl-L-homoserine zwitterion in the intracellular. O-acetyl-L-homoserine:methanethiol 3-amino-3-carboxypropyltransferase (EC 2.5.1.49, 4.2.99.10), encoded by MetaCyc_GH98_342_MONOMER. KEGG R00651.
- 1-methylthio-xylulose 5-phosphate: C6H11O7PS + 2 H(+) <-> 1-deoxy-D-xylulose 5-phosphate(2-) + methanethiol in the intracellular. RXN-14007, no gene assigned.
- 4-methyl-5-(2-phosphonatooxyethyl)thiazole(2-) <-> C15815 + 1-deoxy-D-xylulose 5-phosphate(2-) + L-tyrosine zwitterion in the intracellular. R07464, encoded by NT01CX_1437 or thiH [NT01CX_1438] or hydG [NT01CX_1485]. KEGG R07464.
- 2-iminoacetate + C15815 + L-tyrosine zwitterion <-> 4-methyl-5-(2-phosphonatooxyethyl)thiazole(2-) in the intracellular. R07465, encoded by NT01CX_1437. KEGG R07465.
- C15814 <-> C15815 in the intracellular. R07462 (EC 2.7.7.73), encoded by thiF [NT01CX_1503]. KEGG R07462.
- 2 H(+) + acetate + L-selenocysteine zwitterion <-> H(+) + O-acetyl-L-serine zwitterion + hydrogen selenide in the intracellular. O3-Acetyl-L-serine acetate-lyase (adding hydrogen sulfide) (EC 2.5.1.47), encoded by MetaCyc_GH98_342_MONOMER or MetaCyc_GH98_2136_MONOMER. KEGG R03601.
- H(+) + HSO(3)(-) <-> HSO(3)(-) in the intracellular. MNXR23192_i, no gene assigned.
- thioredoxin <-> thioredoxin disulfide + 2 e(-) in the intracellular. MNXR64198_i, no gene assigned.
- thioredoxin + ribonucleoside diphosphate <-> thioredoxin disulfide + H2O + 2'-deoxyribonucleoside diphosphate in the intracellular. 2'-Deoxyribonucleoside diphosphate:oxidized-thioredoxin 2'-oxidoreductase (EC 1.17.4.1), encoded by MetaCyc_GH98_1497_MONOMER or MetaCyc_GH98_1498_MONOMER. KEGG R04294.
- NADH(2-) + H2O <-> (6R)-6beta-hydroxy-1,4,5,6-tetrahydronicotinamide adenine dinucleotide in the intracellular. MNXR22349_i, no gene assigned.
- NADH(2-) + H2O <-> (6S)-6beta-hydroxy-1,4,5,6-tetrahydronicotinamide adenine dinucleotide in the intracellular. MNXR22348_i, no gene assigned.
- 2 Fe(2+) + 2 dioxygen <-> 2 Fe(3+) + 2 superoxide in the intracellular. MNXR22215_i, no gene assigned.
- H(+) + Fe(2+) + hydrogen peroxide <-> Fe(3+) + H2O + hydroxyl in the intracellular. MNXR62621_i, no gene assigned.
- H(+) + 8-oxo-dGTP <-> dGTP(3-) + hydroxyl in the intracellular. MNXR62372_i, no gene assigned.
- H(+) + 8-oxo-GTP <-> GTP + hydroxyl in the intracellular. MNXR62371_i, no gene assigned.
- H2O + dGTP(3-) + an oxidized flavodoxin <-> a reduced flavodoxin + GTP in the intracellular. MNXR24366_i, no gene assigned.
- H2O + dCTP(3-) + an oxidized flavodoxin <-> a reduced flavodoxin + CTP(3-) in the intracellular. MNXR24363_i, no gene assigned.
- H2O + an oxidized flavodoxin + dUTP(3-) <-> UTP (3-) + a reduced flavodoxin in the intracellular. MNXR24364_i, no gene assigned.
- S-adenosyl-L-methionine + a reduced flavodoxin + a [formate C acetyltransferase]-glycine <-> a [formate C acetyltransferase]-glycin -2-yl radical + a flavodoxin semiquinone + 5'-deoxyadenosine + L-methionine zwitterion in the intracellular. MNXR49917_i (EC 1.97.1.4), encoded by MetaCyc_GH98_353_MONOMER or MetaCyc_GH98_1584_MONOMER or MetaCyc_GH98_1948_MONOMER or MetaCyc_GH98_2061_MONOMER.
- H2O + a protein with N-terminal methionine <-> L-methionine zwitterion + a peptide in the intracellular. MNXR61744_i (EC 3.4.11.18), encoded by MetaCyc_GH98_269_MONOMER or MetaCyc_GH98_1755_MONOMER.
- H2O + protein polypeptide chain <-> a peptide in the intracellular. MNXR61807_i (EC 3.4.24.-, 3.4.24.55, 3.4.24.76, 3.4.24.77), encoded by MetaCyc_GH98_904_MONOMER.
- oligopeptide <-> a peptide in the intracellular. MNXR61783_i (EC 3.4.21.83, 3.4.24.16, 3.4.24.70), encoded by MetaCyc_GH98_904_MONOMER.
- protein polypeptide chain <-> a peptide in the intracellular. MNXR61742_i (EC 3.4.11.15, 3.4.11.20, 3.4.11.21, 3.4.11.3, 3.4.11.6, 3.4.18.1, 3.4.21.-, 3.4.21.1, 3.4.21.10, 3.4.21.100, 3.4.21.102, 3.4.21.103, 3.4.21.106, 3.4.21.107, 3.4.21.108, 3.4.21.109, 3.4.21.112, 3.4.21.117, 3.4.21.118, 3.4.21.12, 3.4.21.19, 3.4.21.2, 3.4.21.20, 3.4.21.25, 3.4.21.26, 3.4.21.3, 3.4.21.34, 3.4.21.35, 3.4.21.36, 3.4.21.37, 3.4.21.39, 3.4.21.4, 3.4.21.48, 3.4.21.49, 3.4.21.50, 3.4.21.53, 3.4.21.57, 3.4.21.59, 3.4.21.61, 3.4.21.62, 3.4.21.63, 3.4.21.64, 3.4.21.65, 3.4.21.66, 3.4.21.67, 3.4.21.70, 3.4.21.71, 3.4.21.76, 3.4.21.78, 3.4.21.79, 3.4.21.80, 3.4.21.81, 3.4.21.82, 3.4.21.90, 3.4.21.91, 3.4.21.92, 3.4.21.93, 3.4.21.94, 3.4.21.96, 3.4.21.97, 3.4.21.99, 3.4.22.1, 3.4.22.10, 3.4.22.15, 3.4.22.16, 3.4.22.2, 3.4.22.25, 3.4.22.27, 3.4.22.3, 3.4.22.30, 3.4.22.31, 3.4.22.32, 3.4.22.33, 3.4.22.34, 3.4.22.35, 3.4.22.37, 3.4.22.38, 3.4.22.39, 3.4.22.41, 3.4.22.42, 3.4.22.43, 3.4.22.44, 3.4.22.46, 3.4.22.47, 3.4.22.48, 3.4.22.50, 3.4.22.51, 3.4.22.52, 3.4.22.6, 3.4.22.67, 3.4.22.7, 3.4.22.8, 3.4.23.1, 3.4.23.12, 3.4.23.16, 3.4.23.18, 3.4.23.19, 3.4.23.2, 3.4.23.20, 3.4.23.21, 3.4.23.22, 3.4.23.23, 3.4.23.24, 3.4.23.25, 3.4.23.26, 3.4.23.28, 3.4.23.29, 3.4.23.3, 3.4.23.30, 3.4.23.31, 3.4.23.32, 3.4.23.34, 3.4.23.40, 3.4.23.41, 3.4.23.42, 3.4.23.44, 3.4.23.47, 3.4.23.49, 3.4.23.5, 3.4.24.1, 3.4.24.11, 3.4.24.12, 3.4.24.15, 3.4.24.17, 3.4.24.18, 3.4.24.20, 3.4.24.21, 3.4.24.22, 3.4.24.23, 3.4.24.24, 3.4.24.25, 3.4.24.26, 3.4.24.27, 3.4.24.28, 3.4.24.29, 3.4.24.30, 3.4.24.31, 3.4.24.33, 3.4.24.34, 3.4.24.35, 3.4.24.36, 3.4.24.37, 3.4.24.38, 3.4.24.39, 3.4.24.40, 3.4.24.41, 3.4.24.42, 3.4.24.43, 3.4.24.44, 3.4.24.45, 3.4.24.46, 3.4.24.47, 3.4.24.48, 3.4.24.49, 3.4.24.50, 3.4.24.51, 3.4.24.52, 3.4.24.53, 3.4.24.54, 3.4.24.6, 3.4.24.60, 3.4.24.61, 3.4.24.62, 3.4.24.63, 3.4.24.65, 3.4.24.66, 3.4.24.67, 3.4.24.69, 3.4.24.72, 3.4.24.73, 3.4.24.74, 3.4.24.78, 3.4.24.81, 3.4.24.83, 3.4.24.85, 3.4.25.1, 5.3.4.1), encoded by MetaCyc_GH98_904_MONOMER or MetaCyc_GH98_1589_MONOMER or MetaCyc_GH98_2021_MONOMER or MetaCyc_GH98_1935_MONOMER or MetaCyc_GH98_23_MONOMER or MetaCyc_GH98_1064_MONOMER or MetaCyc_GH98_1932_MONOMER or MetaCyc_GH98_1632_MONOMER or MetaCyc_GH98_327_MONOMER.
- H2O + a peptide with a leader sequence <-> a leader sequence + a peptide in the intracellular. MNXR61786_i (EC 3.4.21.89), encoded by MetaCyc_GH98_471_MONOMER or MetaCyc_GH98_1952_MONOMER.
- H2O + a peptide <-> an L-amino acid + a peptide in the intracellular. MNXR61739_i (EC 3.4.11.1, 3.4.11.14, 3.4.11.16, 3.4.11.9, 3.4.16.5, 3.4.17.1, 3.4.17.18, 3.4.17.19), encoded by MetaCyc_GH98_478_MONOMER or MetaCyc_GH98_752_MONOMER or MetaCyc_GH98_791_MONOMER or MetaCyc_GH98_2179_MONOMER.
- L-proline + an L-amino acid <-> a dipeptide with proline at carboxy terminal + H2O in the intracellular. MNXR36926_i (EC 3.4.13.9), encoded by MetaCyc_GH98_801_MONOMER.
- H2O + protein polypeptide chain <-> an L-amino acid + a peptide in the intracellular. MNXR61741_i (EC 3.4.11.-, 3.4.11.13, 3.4.11.22, 3.4.11.23), encoded by MetaCyc_GH98_478_MONOMER or MetaCyc_GH98_752_MONOMER or MetaCyc_GH98_791_MONOMER.
- dipeptide <-> 2 an L-amino acid in the intracellular. MNXR61750_i (EC 3.4.13.19), encoded by MetaCyc_GH98_364_MONOMER.
- H2O + tripeptide <-> an L-amino acid + dipeptide in the intracellular. MNXR61746_i (EC 3.4.11.4), encoded by MetaCyc_GH98_2281_MONOMER.
- an L-amino acid <-> a D-amino acid in the intracellular. amino-acid racemase (EC 5.1.1.10), encoded by MetaCyc_GH98_1246_MONOMER. KEGG R01265.
- H2O + peptidoglycan <-> N-acetylmuramate + a peptide in the intracellular. MNXR61806_i (EC 3.4.24.32, 3.5.1.28), encoded by MetaCyc_GH98_1598_MONOMER or MetaCyc_GH98_2213_MONOMER or MetaCyc_GH98_2358_MONOMER or MetaCyc_GH98_1289_MONOMER.
- a peptide + L-glutamate <-> a L-glutamyl peptide + H2O in the intracellular. MNXR61748_i (EC 3.4.11.7), encoded by MetaCyc_GH98_528_MONOMER.
- a peptide <-> a collagen in the intracellular. MNXR61805_i (EC 3.4.24.3, 3.4.24.7), encoded by MetaCyc_GH98_427_MONOMER.
- H2O + a O-sialoglycoprotein <-> a peptide in the intracellular. MNXR61809_i (EC 3.4.24.57), encoded by MetaCyc_GH98_2067_MONOMER.
- a cleaved type IV prepillin + a peptide <-> a type IV prepillin in the intracellular. MNXR61801_i (EC 3.4.23.43), encoded by MetaCyc_GH98_734_MONOMER or MetaCyc_GH98_1091_MONOMER.
- H2O + dATP + an oxidized flavodoxin <-> ATP + a reduced flavodoxin in the intracellular. MNXR24365_i, no gene assigned.
- H(+) + an oxidized flavodoxin + NADPH <-> a reduced flavodoxin + NADP(+) in the intracellular. MNXR20356_i (EC 1.18.1.2), encoded by MetaCyc_GH98_2031_MONOMER.
- H(+) + NADPH + precorrin-6A <-> NADP(+) + precorrin-6B in the intracellular. MNXR32099_i (EC 1.3.1.54), encoded by MetaCyc_GH98_2138_MONOMER.
- H(+) + NADPH + acetoacetyl-CoA <-> (R)-3-hydroxybutanoyl-CoA(4-) + NADP(+) in the intracellular. MNXR63284_i (EC 1.1.1.36), encoded by MetaCyc_GH98_1456_MONOMER.